Bacillota_E_sp_3 (MetabioinfomicsLab/Sanguineti_2025_code): map00350
Organism: an organism or community that the file does not name
22 reactions and 6 genes.

reaction | equation | compartment | EC | gene rule | PMID
catechol:oxygen oxidoreductase | O2 + 2 Catechol => 2 H2O + 2 1,2-Benzoquinone | cytosol | 1.14.18.1, 1.14.17.2 | mca_mca_bin_173119_contig_101047_8742_7513 or mca_mca_bin_173119_contig_141675_1942_578 | -
Acetaldehyde:NAD+ oxidoreductase | H2O + NAD + Acetaldehyde => 2 H+ + NADH + Acetate | cytosol | 1.2.1.3, 1.1.1.70 | mca_mca_bin_173119_contig_106599_1041_2027 | -
L-tyrosine ammonia-lyase (trans-p-hydroxycinnamate-forming) | L-Tyrosine => NH3 + 4-Coumarate | cytosol | 4.3.1.23, 4.3.1.25 | mca_mca_bin_173119_contig_100275_3478_4986 | -
4-Coumarate:oxygen oxidoreductase | O2 + 4-Coumarate => H2O + Caffeoquinone | cytosol | 1.14.18.1, 1.14.17.2 | mca_mca_bin_173119_contig_101047_8742_7513 or mca_mca_bin_173119_contig_141675_1942_578 | -
3-aminopropanal:NAD+ oxidoreductase | 2 H+ + NADH + beta-Alanine <=> H2O + NAD + 3-Aminopropanal | cytosol | 1.2.1.3, 1.1.1.70 | mca_mca_bin_173119_contig_106599_1041_2027 | -
L-Tyrosine,L-dopa:oxygen oxidoreductase | O2 + L-Tyrosine => H2O + Dopaquinone | cytosol | 1.14.18.1, 1.14.17.2 | mca_mca_bin_173119_contig_101047_8742_7513 or mca_mca_bin_173119_contig_141675_1942_578 | -
Hydroquinone:oxygen oxidoreductase | O2 + 2 Quinol => 2 H2O + 2 Chinone | cytosol | 1.14.18.1, 1.14.17.2 | mca_mca_bin_173119_contig_101047_8742_7513 or mca_mca_bin_173119_contig_141675_1942_578 | -
Monophenol,L-dopa:oxygen oxidoreductase | O2 + H+ + NADH + Tyramine => H2O + NAD + Dopamine | cytosol | 1.14.18.1, 1.14.17.2 | mca_mca_bin_173119_contig_101047_8742_7513 or mca_mca_bin_173119_contig_141675_1942_578 | -
3,4-Dihydroxyphenylacetaldehyde:NAD+ oxidoreductase | H2O + NAD + Protocatechuatealdehyde <=> 2 H+ + NADH + Homoprotocatechuate | cytosol | 1.2.1.3, 1.1.1.70 | mca_mca_bin_173119_contig_106599_1041_2027 | -
3,4-Dihydroxymandelaldehyde:NAD+ oxidoreductase | H2O + NAD + 3,4-Dihydroxymandelaldehyde <=> 2 H+ + NADH + Dihydroxymandelic acid | cytosol | 1.2.1.3, 1.1.1.70 | mca_mca_bin_173119_contig_106599_1041_2027 | -
5,6-Dihydroxyindole:oxygen oxidoreductase | O2 + 2 DHI => 2 H2O + 2 Indole-5,6-quinone | cytosol | 1.14.18.1, 1.14.17.2 | mca_mca_bin_173119_contig_101047_8742_7513 or mca_mca_bin_173119_contig_141675_1942_578 | -
3-Methoxy-4-hydroxyphenylglycolaldehyde:NAD+ oxidoreductase | H2O + NAD + 3-Methoxy-4-hydroxyphenylglycolaldehyde <=> 2 H+ + NADH + Vanillylmandelic acid | cytosol | 1.2.1.3, 1.1.1.70 | mca_mca_bin_173119_contig_106599_1041_2027 | -
L-Aspartate:2-oxoglutarate aminotransferase | 2-Oxoglutarate + L-Aspartate <=> Oxaloacetate + L-Glutamate | cytosol | 2.6.1.1 | mca_mca_bin_173119_contig_78321_2739_1567 | -
L-Phenylalanine:2-oxoglutarate aminotransferase | 2-Oxoglutarate + L-Phenylalanine <=> L-Glutamate + Phenylpyruvate | cytosol | 2.6.1.1 | mca_mca_bin_173119_contig_78321_2739_1567 | -
L-Tyrosine:2-oxoglutarate aminotransferase | 2-Oxoglutarate + L-Tyrosine <=> L-Glutamate + p-hydroxyphenylpyruvate | cytosol | 2.6.1.1 | mca_mca_bin_173119_contig_78321_2739_1567 | -
L-Cysteine:2-oxoglutarate aminotransferase | 2-Oxoglutarate + L-Cysteine <=> L-Glutamate + Mercaptopyruvate | cytosol | 2.6.1.1 | mca_mca_bin_173119_contig_78321_2739_1567 | -
L-Cysteate:2-oxoglutarate aminotransferase | 2-Oxoglutarate + L-Cysteate <=> L-Glutamate + 3-Sulfopyruvate | cytosol | 2.6.1.1 | mca_mca_bin_173119_contig_78321_2739_1567 | -
3-Sulfino-L-alanine:2-oxoglutarate aminotransferase | 2-Oxoglutarate + 3-Sulfinoalanine <=> L-Glutamate + 3-Sulfinopyruvate | cytosol | 2.6.1.1 | mca_mca_bin_173119_contig_78321_2739_1567 | -
5-Amino-2-oxopentanoate:2-oxoglutarate aminotransferase | 2-Oxoglutarate + L-histidinol-phosphate <=> L-Glutamate + imidazole acetol-phosphate | cytosol | 2.6.1.9 | mca_mca_bin_173119_contig_133323_127_1179 | -
2-keto-4-methylthiobutyrate transamination | L-Glutamate + 4-methylthio 2-oxobutyrate <=> L-Methionine + 2-Oxoglutarate | cytosol | 2.6.1.57 | - | -
L-erythro-4-Hydroxyglutamate:2-oxoglutarate aminotransferase | 2-Oxoglutarate + (2S,4R)-2-amino-4-hydroxypentanedioate <=> L-Glutamate + (2R)-2-hydroxy-4-oxopentanedioate | cytosol | 2.6.1.1 | mca_mca_bin_173119_contig_78321_2739_1567 | -
L-arogenate:2-oxoglutarate aminotransferase | Oxaloacetate + Pretyrosine <=> L-Aspartate + Prephenate | cytosol | 2.6.1.57 | - | -

Genes: mca_mca_bin_173119_contig_101047_8742_7513, mca_mca_bin_173119_contig_141675_1942_578, mca_mca_bin_173119_contig_78321_2739_1567, mca_mca_bin_173119_contig_106599_1041_2027, mca_mca_bin_173119_contig_100275_3478_4986, mca_mca_bin_173119_contig_133323_127_1179